A KEGG organism pathway
Organism: Klebsiella pneumoniae subsp. rhinoscleromatis SB3432 (Prokaryotes > Bacteria > Enterobacteria > Klebsiella)
Projected from a reference pathway through KEGG orthologs, so not all of it need apply to this organism.

[Reactions]
  2-Hydroxy-2,4-pentadienoate => 4-Hydroxy-2-oxopentanoate. 2-Hydroxy-2,4-pentadienoate + H2O <=> 4-Hydroxy-2-oxopentanoate (R02601, EC 4.2.1.80). Catalysed by 2-keto-4-pentenoate hydratase: mhpD (KPR_2664).
  4-Hydroxy-2-oxopentanoate => Pyruvate + Acetaldehyde. Acetaldehyde + Pyruvate <=> 4-Hydroxy-2-oxopentanoate (R00750, EC 4.1.3.39). Catalysed by 4-hydroxy 2-oxovalerate aldolase: mhpE (KPR_2662).
  Acetaldehyde => Acetyl-CoA. Acetaldehyde + CoA + NAD+ <=> Acetyl-CoA + NADH + H+ (R00228, EC 1.2.1.10). Catalysed by acetaldehyde dehydrogenase: mhpF (KPR_2663).

This pathway is Dioxin degradation - Klebsiella pneumoniae subsp. rhinoscleromatis SB3432.
KEGG pathway kpr00621
Class: Metabolism > Xenobiotics biodegradation and metabolism
